Fatty Acid Biosynthesis FASII in Streptococcus pneumoniae R6
Subsystem of Streptococcus_pneumoniae_R6_SEED_model (yw595/SEED), a genome-scale metabolic model of Streptococcus pneumoniae R6. It holds 26 reactions and 11 genes.

- NADP + (R)-3-Hydroxydecanoyl-[acyl-carrier protein] <-> NADPH + H+ + 3-oxodecanoyl-acp in the cytosol. (3R)-3-Hydroxydecanoyl-[acyl-carrier-protein]:NADP+ oxidoreductase (EC 1.1.1.100), encoded by peg.381.
- (R)-3-Hydroxydecanoyl-[acyl-carrier protein] <-> H2O + (2E)-Decenoyl-[acp] in the cytosol. (3R)-3-Hydroxybutanoyl-[acyl-carrier-protein] hydro-lyase (EC 2.3.1.85), encoded by peg.384.
- D-3-Hydroxyhexanoyl-[acp] <-> H2O + (2E)-Hexenoyl-[acp] in the cytosol. (3R)-3-Hydroxybutanoyl-[acyl-carrier-protein] hydro-lyase (EC 2.3.1.85), encoded by peg.384.
- R-3-hydroxypalmitoyl-acyl-carrierprotein- <-> H2O + (2E)-Hexadecenoyl-[acp] in the cytosol. (3R)-3-Hydroxypalmitoyl-[acyl-carrier-protein] hydro-lyase (EC 2.3.1.85), encoded by peg.384.
- (R)-3-Hydroxybutanoyl-[acyl-carrier protein] <-> H2O + But-2-enoyl-[acyl-carrier protein] in the cytosol. (3R)-3-Hydroxybutanoyl-[acyl-carrier-protein] hydro-lyase (EC 4.2.1.58), encoded by peg.384.
- NADP + (R)-3-Hydroxyoctanoyl-[acyl-carrier protein] <-> NADPH + H+ + 3-oxooctanoyl-acp in the cytosol. (3R)-3-Hydroxyoctanoyl-[acyl-carrier-protein]:NADP+ oxidoreductase (EC 1.1.1.100), encoded by peg.381.
- NADP + D-3-Hydroxydodecanoyl-[acp] <-> NADPH + H+ + 3-oxododecanoyl-acp in the cytosol. (3R)-3-Hydroxydodecanoyl-[acyl-carrier-protein]:NADP+ oxidoreductase (EC 1.1.1.100), encoded by peg.381.
- HMA <-> H2O + (2E)-Tetradecenoyl-[acp] in the cytosol. (3R)-3-Hydroxypalmitoyl-[acyl-carrier-protein] hydro-lyase (EC 2.3.1.85), encoded by peg.384.
- (R)-3-Hydroxyoctanoyl-[acyl-carrier protein] <-> H2O + (2E)-Octenoyl-[acp] in the cytosol. (3R)-3-Hydroxybutanoyl-[acyl-carrier-protein] hydro-lyase (EC 2.3.1.85), encoded by peg.384.
- CoA + apo-ACP <-> Adenosine 3-5-bisphosphate + ACP in the cytosol. CoA:apo-[acyl-carrier-protein] pantetheinephosphotransferase (EC 2.7.8.-, 2.7.8.7), encoded by peg.1540.
- Acetyl-CoA + ACP <-> CoA + Acetyl-ACP in the cytosol. acetyl-CoA:[acyl-carrier-protein] S-acetyltransferase (EC 2.3.1.180), encoded by peg.2118 and peg.377.
- H+ + Malonyl-acyl-carrierprotein- + Acetyl-ACP -> CO2 + Acetoacetyl-ACP + ACP in the cytosol. Acyl-[acyl-carrier-protein]:malonyl-[acyl-carrier-protein] (EC 2.3.1.41), encoded by peg.2118 and peg.377.
- NADP + (R)-3-Hydroxybutanoyl-[acyl-carrier protein] <-> NADPH + H+ + Acetoacetyl-ACP in the cytosol. (3R)-3-Hydroxybutanoyl-[acyl-carrier protein]:NADP+ oxidoreductase (EC 1.1.1.100), encoded by peg.381.
- Malonyl-CoA + ACP <-> CoA + Malonyl-acyl-carrierprotein- in the cytosol. malonyl-ACP:[acyl-carrier-protein] transferase (EC 2.3.1.39), encoded by peg.380.
- H+ + Decanoyl-ACP + Malonyl-acyl-carrierprotein- -> CO2 + 3-oxododecanoyl-acp + ACP in the cytosol. Decanoyl-[acyl-carrier protein]:malonyl-[acyl-carrier-protein] (EC 2.3.1.41), encoded by peg.2118 and peg.377.
- H+ + Butyryl-ACP + Malonyl-acyl-carrierprotein- -> CO2 + 3-Oxohexanoyl-[acp] + ACP in the cytosol. butyryl-[acyl-carrier protein]:malonyl-[acyl-carrier-protein] (EC 2.3.1.41), encoded by peg.2118 and peg.377.
- NADP + D-3-Hydroxyhexanoyl-[acp] <-> NADPH + H+ + 3-Oxohexanoyl-[acp] in the cytosol. (3R)-3-Hydroxyhexanoyl-[acyl-carrier-protein]:NADP+ oxidoreductase (EC 1.1.1.100), encoded by peg.381.
- H+ + Myristoyl-ACP + Malonyl-acyl-carrierprotein- -> CO2 + 3-oxohexadecanoyl-acp + ACP in the cytosol. Tetradecanoyl-[acyl-carrier protein]:malonyl-[acyl-carrier-protein] (EC 2.3.1.41), encoded by peg.2118 and peg.377.
- NADP + R-3-hydroxypalmitoyl-acyl-carrierprotein- <-> NADPH + H+ + 3-oxohexadecanoyl-acp in the cytosol. (3R)-3-Hydroxypalmitoyl-[acyl-carrier-protein]:NADP+ oxidoreductase (EC 1.1.1.100), encoded by peg.381.
- H+ + Hexanoyl-ACP + Malonyl-acyl-carrierprotein- -> CO2 + 3-oxooctanoyl-acp + ACP in the cytosol. hexanoyl-[acyl-carrier protein]:malonyl-[acyl-carrier-protein] (EC 2.3.1.41), encoded by peg.2118 and peg.377.
- H+ + Dodecanoyl-ACP + Malonyl-acyl-carrierprotein- -> CO2 + 3-oxotetradecanoyl-acp + ACP in the cytosol. dodecanoyl-[acyl-carrier-protein]:malonyl-[acyl-carrier-protein] (EC 2.3.1.41), encoded by peg.2118 and peg.377.
- NADP + HMA <-> NADPH + H+ + 3-oxotetradecanoyl-acp in the cytosol. (3R)-3-Hydroxytetradecanoyl-[acyl-carrier-protein]:NADP+ (EC 1.1.1.100), encoded by peg.381.
- H+ + Octanoyl-ACP + Malonyl-acyl-carrierprotein- -> CO2 + 3-oxodecanoyl-acp + ACP in the cytosol. Octanoyl-[acyl-carrier protein]:malonyl-[acyl-carrier-protein] (EC 2.3.1.41), encoded by peg.2118 and peg.377.
- D-3-Hydroxydodecanoyl-[acp] <-> H2O + (2E)-Dodecenoyl-[acp] in the cytosol. (3R)-3-Hydroxybutanoyl-[acyl-carrier-protein] hydro-lyase (EC 2.3.1.85), encoded by peg.384.
- Acetyl-CoA + Carboxybiotin-carboxyl-carrier protein <-> Malonyl-CoA + Holo-[carboxylase] in the cytosol. Acetyl-CoA:carbon-dioxide ligase (ADP-forming) (EC 6.4.1.2), encoded by peg.386 and peg.387.
- ATP + H2CO3 + Holo-[carboxylase] <-> ADP + Phosphate + H+ + Carboxybiotin-carboxyl-carrier protein in the cytosol. biotin-carboxyl-carrier-protein:carbon-dioxide ligase (ADP-forming) (EC 6.3.4.14), encoded by peg.1713 and peg.383 and peg.385.

Genes: peg.2118, peg.377, peg.381, peg.384, peg.386, peg.387, peg.1540, peg.1713, peg.383, peg.385, peg.380